Reactions with no subsystem in Scardovia inopinata F0304
Subsystem of AGORA 1.03 Scardovia inopinata F0304, a genome-scale metabolic model of Scardovia inopinata F0304. It holds 3 reactions and 9 genes.

- ADP [cytosol] + 4 H+ [extracellular space] + phosphate [cytosol] -> ATP [cytosol] + H2O [cytosol] + 3 H+ [cytosol]. ATP synthase (four protons for one ATP), encoded by 641146.3.peg.261 and 641146.3.peg.262 and 641146.3.peg.263 and 641146.3.peg.264 and 641146.3.peg.265 and 641146.3.peg.266 and 641146.3.peg.267 and 641146.3.peg.268.
- Reduced ferredoxin + NADP+ <-> Oxidized ferredoxin + H+ + NADPH in the cytosol. ferredoxin oxidoreductase, encoded by g.2728.peg.1049.
- 0.0079397 10-Formyltetrahydrofolate + 0.0079397 2-Demethylmenaquinone 8 + 0.0079397 5-Methyltetrahydrofolate + 0.0079397 acyl carrier protein + 0.0018061 Peptidoglycan polymer (n subunits) + 0.0079397 Adenosylcobalamin + 0.0018061 Anteisoheptadecanoyllipoteichoic acid (n=24), linked, unsubstituted + 0.0018061 Anteisoheptadecanoyllipoteichoic acid (n=24), linked, N-acetyl-D-glucosamine + 0.0018061 Anteisoheptadecanoyllipoteichoic acid (n=24), linked, D-alanine substituted + 0.0018061 Anteisoheptadecanoyllipoteichoic acid (n=24), linked, glucose substituted + 0.26756 L-alanine + 0.0079397 S-Adenosyl-L-methionine + 0.1934 L-argininium(1+) + 0.14833 L-asparagine + 0.14833 L-aspartate(1-) + 41.2914 ATP + 0.0079397 calcium(2+) + 0.0079397 Chloride + 0.0085871 cardiolipin (tetraoctadecanoyl, n-C18:0) + 0.0085871 cardiolipin (14-methyl-hexadecanoyl, anteiso-C17) + 0.0085871 cardiolipin (15-methyl-hexadecanoyl, iso-C17) + 0.0079397 CoA + 0.0079397 Co2+ + 0.026124 CTP + 0.0079397 Cu2+ + 0.056954 L-cysteine + 0.013835 dATP + 0.013039 dCTP + 0.013039 dGTP + DNA replication + 0.013835 dTTP + 0.0079397 FAD + 0.0079397 Fe2+ + 0.0079397 Fe3+ + 0.26101 L-glutamine + 0.26101 L-glutamate(1-) + 0.40933 Glycine + 0.0018061 glycerol teichoic acid (n=45), linked, unsubstituted + 0.0018061 glycerol teichoic acid (n=45), linked, D-ala substituted + 0.0018061 glycerol teichoic acid (n=45), linked, glucose substituted + 0.0079397 Reduced glutathione + 0.042403 GTP + 41.257 H+ + 0.081948 L-histidine + 0.0018061 Isoheptadecanoyllipoteichoic acid (n=24), linked, unsubstituted + 0.0018061 Isoheptadecanoyllipoteichoic acid (n=24), linked, N-acetyl-D-glucosamine + 0.0018061 Isoheptadecanoyllipoteichoic acid (n=24), linked, D-alanine substituted + 0.0018061 Isoheptadecanoyllipoteichoic acid (n=24), linked, glucose substituted + 0.27043 L-isoleucine + 0.0079397 potassium + 0.34746 L-leucine + 0.3237 L-lysinium(1+) + 0.1135 L-methionine + 0.0079397 magnesium + 0.0079397 Mn2+ + 0.0079397 Menaquinone 8 + 0.0079397 NAD+ + 0.0079397 NADP+ + 0.0085871 phosphatidylethanolamine (dioctadecanoyl, n-C18:0) + 0.0085871 Phosphatidylethanolamine (14-methyl-hexadecanoyl, anteiso-C17) + 0.0085871 Phosphatidylethanolamine (15-methyl-hexadecanoyl, iso-C17) + 0.0085871 Phosphatidylglycerol (dioctadecanoyl, n-C18:0) + 0.0085871 Phosphatidylglycerol (14-methyl-hexadecanoyl, anteiso-C17) + 0.0085871 Phosphatidylglycerol (15-methyl-hexadecanoyl, iso-C17) + 0.17619 L-phenylalanine + 0.0079397 Protoheme + 0.16103 L-proline + Protein biosynthesis + 0.0079397 Putrescine + 0.0079397 Pyridoxal 5-phosphate + 0.0079397 Ubiquinone-8 + 0.0079397 Riboflavin + RNA transcription + 0.21675 L-serine + 0.0079397 Siroheme + 0.0079397 sulfate + 0.0079397 Spermidine + 0.0018061 Stearoyllipoteichoic acid (n=24), linked, unsubstituted + 0.0018061 Stearoyllipoteichoic acid (n=24), linked, N-acetyl-D-glucosamine + 0.0018061 Stearoyllipoteichoic acid (n=24), linked, D-alanine substituted + 0.0018061 Stearoyllipoteichoic acid (n=24), linked, glucose substituted + 0.0018061 minor teichoic acid (acetylgalactosamine glucose phosphate, n=30) + 0.0079397 5,6,7,8-Tetrahydrofolate + 0.0079397 Thiamine diphosphate + 0.18684 L-threonine + 0.054496 L-tryptophan + 0.11104 L-tyrosine + 0.0018061 Undecaprenyl diphosphate + 0.028225 UTP + 0.30772 L-valine + 0.0079397 Zinc -> 0.0072242 Peptidoglycan polymer (n-1 subunits) + 41.257 ADP + 0.0079397 apoprotein + Produced biomass + 0.0079397 Cobinamide + 0.0079397 5,6-Dimethylbenzimidazole + 45.354 H2O + 41.2491 phosphate + 0.18489 Diphosphate in the cytosol. biomass197, no gene assigned.

Genes: 641146.3.peg.261, 641146.3.peg.262, 641146.3.peg.263, 641146.3.peg.264, 641146.3.peg.265, 641146.3.peg.266, 641146.3.peg.267, 641146.3.peg.268, g.2728.peg.1049